Anaplerotic Reactions in Streptococcus parasanguinis ATCC 15912
Subsystem of EMBL GEMs Streptococcus parasanguinis ATCC 15912, a genome-scale metabolic model of Streptococcus parasanguinis ATCC 15912. It holds 3 reactions and 4 genes.
The model file names no subsystems; reactions are grouped by the subsystem or pathway that their identifiers have in BiGG, VMH, KEGG or MetaCyc, so a group may be only a fragment of its pathway.

- L-Malate + Nicotinamide adenine dinucleotide => CO2 + Nicotinamide adenine dinucleotide - reduced + Pyruvate in the cytosol. Malic enzyme (NAD) (EC 1.1.1.39), encoded by HMPREF0833_RS00455.
- H2O + Diphosphate => H+ + 2 Phosphate in the cytosol. Inorganic diphosphatase (EC 3.6.1.1), encoded by HMPREF0833_RS04820 or spxR.
- CO2 + H2O + Phosphoenolpyruvate => H+ + Oxaloacetate + Phosphate in the cytosol. Phosphoenolpyruvate carboxylase (EC 4.1.1.31), encoded by ppc.

Genes: HMPREF0833_RS00455, HMPREF0833_RS04820, spxR, ppc